One subsystem of AGORA 1.03 Prevotella bryantii B14, a genome-scale metabolic model of Prevotella bryantii B14: 10 reactions and 9 genes.

1. Erythrose 4-phosphate dehydrogenase, EC 1.2.1.72
   D-Erythrose 4-phosphate + H2O + NAD+ ⇌ 4-Phospho-D-erythronate + 2 H+ + NADH  (cytosol)
   Genes: 752555.5.peg.2474

2. Erythronate 4-phosphate (4per) dehydrogenase, EC 1.1.1.290
   4-Phospho-D-erythronate + NAD+ ⇌ H+ + NADH + 2-Oxo-3-hydroxy-4-phosphobutanoate  (cytosol)
   Genes: 752555.5.peg.1341 or 752555.5.peg.1407

3. O-Phospho-4-hydroxy-L-threonine:2-oxoglutarate aminotransferase, EC 2.6.1.52
   L-glutamate(1-) + 2-Oxo-3-hydroxy-4-phosphobutanoate ⇌ 2-Oxoglutarate + O-Phospho-4-hydroxy-L-threonine  (cytosol)
   Genes: 752555.5.peg.790

4. 4-Hydroxy-L-threonine synthase, EC 4.2.3, 4.2.3.1
   H2O + O-Phospho-4-hydroxy-L-threonine → 4-Hydroxy-L-threonine + phosphate  (cytosol)
   Genes: g.3220.peg.1870

5. NAD-dependent threonine 4-phosphate dehydrogenase
   NAD+ + O-Phospho-4-hydroxy-L-threonine ⇌ 2-Amino-3-oxo-4-phosphonooxybutyrate + H+ + NADH  (cytosol)
   Genes: ((g.3220.peg.2592)) or ((g.3220.peg.2592))

6. 4-hydroxythreonine-4-phosphate dehydrogenase
   2-Amino-3-oxo-4-phosphonooxybutyrate + H+ → 3-Amino-2-oxopropyl phosphate + CO2  (cytosol)
   Genes: g.3220.peg.2592

7. Pyridoxine biosynthesis glutamine amidotransferase
   Glyceraldehyde 3-phosphate + L-glutamine + D-ribulose 5-phosphate(2-) → L-glutamate(1-) + 3 H2O + H+ + phosphate + Pyridoxal 5-phosphate  (cytosol)
   Genes: 752555.5.peg.17

8. Pyridoxamine Kinase, EC 2.7.1.35
   ATP + Pyridoxamine → ADP + H+ + Pyridoxamine 5-phosphate  (cytosol)
   Genes: g.3220.peg.480

9. Pyridoxal Kinase, EC 2.7.1.35
   ATP + Pyridoxal → ADP + H+ + Pyridoxal 5-phosphate  (cytosol)
   Genes: 752555.5.peg.1688

10. Pyridoxine Kinase, EC 2.7.1.35
   ATP + Pyridoxine → ADP + H+ + Pyridoxine 5-phosphate  (cytosol)
   Genes: g.3220.peg.480

Genes: g.3220.peg.1870, g.3220.peg.2592, 752555.5.peg.2474, 752555.5.peg.790, 752555.5.peg.1341, 752555.5.peg.1407, 752555.5.peg.17, g.3220.peg.480, 752555.5.peg.1688

Subsystem: Vitamin B6 metabolism